# Degradation of aromatic compounds - Pseudoalteromonas viridis
KEGG pathway pvb01220
Organism: Pseudoalteromonas viridis (Prokaryotes > Bacteria > other Gammaproteobacteria > Pseudoalteromonas)
The steps and any description are KEGG's general ones. This genome's genes are matched to them by orthology.
Class: Pathway map

Reactions
  2-Hydroxymuconate <=> gamma-Oxalocrotonate (R03966, EC 5.3.2.6). Catalysed by 4-oxalocrotonate tautomerase: J5X90_01245.
  2-Hydroxy-5-methyl-cis,cis-muconate <=> 2-Oxo-5-methyl-cis-muconate (R05389, EC 5.3.2.6). Catalysed by 4-oxalocrotonate tautomerase: J5X90_01245.
  5-Carboxymethyl-2-hydroxymuconate <=> 5-Carboxy-2-oxohept-3-enedioate (R04379, EC 5.3.3.10). Catalysed by 5-carboxymethyl-2-hydroxymuconate isomerase: J5X90_08365.
  3,4-Dihydroxybenzoate => 3-Carboxy-cis,cis-muconate. 3,4-Dihydroxybenzoate + Oxygen <=> 3-Carboxy-cis,cis-muconate (R01631, EC 1.13.11.3). Catalysed by protocatechuate 3,4-dioxygenase, beta subunit: J5X90_01065.
  Phenol => 4-Hydroxybenzoate. 4-Hydroxybenzoate <=> Phenol + CO2 (R01238, EC 4.1.1.61). Catalysed by flavin prenyltransferase: J5X90_02840.
  epsilon-Caprolactone => 6-Hydroxyhexanoic acid. epsilon-Caprolactone + H2O <=> 6-Hydroxyhexanoic acid (R03751, EC 3.1.1.17). Catalysed by gluconolactonase: J5X90_00245.
  1-Hydroxymethylnaphthalene => 1-Naphthaldehyde. 1-Hydroxymethylnaphthalene + NAD+ <=> 1-Naphthaldehyde + NADH + H+ (R06917, EC 1.1.1.1). Catalysed by S-(hydroxymethyl)glutathione dehydrogenase / alcohol dehydrogenase: J5X90_13565; alcohol dehydrogenase, propanol-preferring: adhP (J5X90_20920).
  (2-Naphthyl)methanol => 2-Naphthaldehyde. (2-Naphthyl)methanol + NAD+ <=> 2-Naphthaldehyde + NADH + H+ (R06927, EC 1.1.1.1). Catalysed by S-(hydroxymethyl)glutathione dehydrogenase / alcohol dehydrogenase: J5X90_13565; alcohol dehydrogenase, propanol-preferring: adhP.
